One subsystem of AGORA2 Acinetobacter baumannii OIFC098, a genome-scale metabolic model of Acinetobacter baumannii OIFC098, version 2.01: 13 reactions and 13 genes.

- 5-amino-1-(5-phospho-D-ribosyl)imidazole-4-carboxylate + proton → 5-amino-1-(5-phospho-D-ribosyl)imidazole + Carbon dioxide in the cytosol. 5aizc decarboxylase (EC 4.1.1.21), encoded by (ACIN5098_RS14250 and ACIN5098_RS14245) or ACIN5098_RS14250 or ACIN5098_RS14245.
- Adenosine + Water + proton → Inosine + Ammonium in the cytosol. Adenosine Deaminase (EC 3.5.4.4), encoded by ACIN5098_RS05925 or ACIN5098_RS10605.
- Inosine + hydrogenphosphate ⇌ Hypoxanthine + alpha-D-Ribose 1-phosphate in the cytosol. Purine-Nucleoside Phosphorylase (Inosine) (EC 2.4.2.1, 2.4.2.15), encoded by ACIN5098_RS08645.
- Deoxyinosine + hydrogenphosphate ⇌ 2-Deoxy-D-ribose 1-phosphate + Hypoxanthine in the cytosol. Purine-Nucleoside Phosphorylase (Deoxyinosine) (EC 2.4.2.1, 2.4.2.4), encoded by ACIN5098_RS08645.
- 2-deoxyadenosine + hydrogenphosphate ⇌ 2-Deoxy-D-ribose 1-phosphate + Adenine in the cytosol. Purine-Nucleoside Phosphorylase (Deoxyadenosine) (EC 2.4.2.1), encoded by ACIN5098_RS08645.
- Deoxyguanosine + hydrogenphosphate ⇌ 2-Deoxy-D-ribose 1-phosphate + Guanine in the cytosol. Purine-Nucleoside Phosphorylase (Deoxyguanosine) (EC 2.4.2.1, 2.4.2.4), encoded by ACIN5098_RS08645.
- Guanine + Water + proton → Ammonium + Xanthine in the cytosol. Guanine Deaminase (EC 3.5.4.3), encoded by ACIN5098_RS14200.
- 5-Phospho-alpha-D-ribose 1-diphosphate + Xanthine → Diphosphate + Xanthosine 5-phosphate in the cytosol. xanthine phosphoribosyltransferase (EC 2.4.2.22, 2.4.2.8), encoded by ACIN5098_RS14190 or ACIN5098_RS07920.
- Water + Nicotinamide adenine dinucleotide + Xanthine → proton + Nicotinamide adenine dinucleotide - reduced + Urate in the cytosol. Xanthine:NAD+ Oxidoreductase (EC 1.17.1.4), encoded by ACIN5098_RS16970 and ACIN5098_RS16970 and ACIN5098_RS16975.
- Guanosine + hydrogenphosphate ⇌ Guanine + alpha-D-Ribose 1-phosphate in the cytosol. Purine-Nucleoside Phosphorylase (Guanosine) (EC 2.4.2.1, 2.4.2.15), encoded by ACIN5098_RS08645.
- allantoate + Water ⇌ (-)-Ureidoglycolate + Urea in the cytosol. Allantoate amidinohydrolase (EC 3.5.3.4), encoded by ACIN5098_RS07395.
- Allantoin ⇌ (R)-Allantoin in the cytosol. (S)(+)-Allantoin racemase, encoded by ACIN5098_RS22290.
- Water + IMP → Inosine + hydrogenphosphate in the cytosol. 5-Nucleotidase (IMP) (EC 3.1.3.5, 3.1.3.99), encoded by ACIN5098_RS14805.

Subsystem: Purine catabolism